One subsystem of athaliana_plastidial_thylakoid_052324 (samseaver/omic_amn_mm), a genome-scale metabolic model of Arabidopsis thaliana: 17 reactions and 27 genes.
The model file names no subsystems; reactions are grouped by the subsystem or pathway that their identifiers have in BiGG, VMH, KEGG or MetaCyc, so a group may be only a fragment of its pathway.

1. ATP:pyruvate O2-phosphotransferase, EC 2.7.1.40
   Pyruvate + ATP <-> Phosphoenolpyruvate + ADP + H+  (d0)
   Genes: PKp3 [AT1G32440] or PKP-ALPHA [AT3G22960] or PKP-BETA1 [AT5G52920]

2. 2-Phospho-D-glycerate hydro-lyase, EC 4.2.1.11
   2-Phospho-D-glycerate <-> H2O + Phosphoenolpyruvate  (d0)
   Genes: ENO1 [AT1G74030]

3. Acetaldehyde:NAD+ oxidoreductase, EC 1.2.1.3, 1.2.1.5
   Acetaldehyde + H2O + NAD <-> NADH + Acetate + 2 H+  (d0)
   Genes: ALDH3I1 [AT4G34240]

4. Acetate:CoA ligase (AMP-forming), EC 6.2.1.1
   Acetate + ATP + CoA -> PPi + AMP + Acetyl-CoA + H+  (d0)
   Genes: ACS [AT5G36880]

5. 2-Phospho-D-glycerate 2,3-phosphomutase, EC 5.4.2.1, 5.4.2.11, 5.4.2.12
   2-Phospho-D-glycerate <-> 3-Phosphoglycerate  (d0)
   Genes: AT1G22170 or PGM [AT1G78050]

6. ATP:3-phospho-D-glycerate 1-phosphotransferase, EC 2.7.2.3
   ATP + 3-Phosphoglycerate <-> ADP + 1,3-Bisphospho-D-glycerate  (d0)
   Genes: AT1G56190 or PGK1 [AT3G12780]

7. D-Glyceraldehyde-3-phosphate:NAD+ oxidoreductase(phosphorylating), EC 1.2.1.12, 1.2.1.59
   NAD + Phosphate + Glyceraldehyde3-phosphate <-> 1,3-Bisphospho-D-glycerate + NADH + H+  (d0)
   Genes: GAPA-2 [AT1G12900] or GAPCP-2 [AT1G16300] or GAPB [AT1G42970] or GAPCP-1 [AT1G79530] or GAPA [AT3G26650] or GAPA-2 [AT1G12900] or GAPCP-2 [AT1G16300] or GAPB [AT1G42970] or GAPCP-1 [AT1G79530] or GAPA [AT3G26650]

8. D-Glyceraldehyde-3-phosphate:NADP+ oxidoreductase(phosphorylating), EC 1.2.1.13, 1.2.1.59
   NADP + Phosphate + Glyceraldehyde3-phosphate <-> NADPH + H+ + 1,3-Bisphospho-D-glycerate  (d0)
   Genes: GAPA-2 [AT1G12900] or GAPB [AT1G42970] or GAPA [AT3G26650]

9. beta-D-Glucose 6-phosphate ketol-isomerase, EC 5.3.1.9
   beta-D-Glucose 6-phosphate <-> D-fructose-6-phosphate  (d0)
   Genes: PGI1 [AT4G24620]

10. Phosphoglucomutase, EC 5.4.2.2
   Glucose-1-phosphate <-> 6-O-phosphonato-alpha-D-glucopyranose  (d0)
   Genes: PGM [AT5G51820]

11. alpha-D-Glucose 6-phosphate phosphohydrolase, EC 3.1.3.9
   6-O-phosphonato-alpha-D-glucopyranose + H2O -> Phosphate + ALPHA-D-GLUCOSE  (d0)
   Genes: AT2G25870

12. RXN-6182, EC 5.3.1.9
   6-O-phosphonato-alpha-D-glucopyranose <-> 6-O-phosphonato-beta-D-fructofuranose  (d0)
   Genes: PGI1 [AT4G24620]

13. 6-phosphofructokinase, EC 2.7.1.11
   ATP + 6-O-phosphonato-beta-D-fructofuranose <-> ADP + H+ + 1,6-di-O-phosphonato-beta-D-fructofuranose  (d0)
   Genes: PFK5 [AT2G22480] or PFK4 [AT5G61580]

14. 1,6-Diphosphofructose aldolase, EC 4.1.2.13
   1,6-di-O-phosphonato-beta-D-fructofuranose <-> Glycerone-phosphate + Glyceraldehyde3-phosphate  (d0)
   Genes: PDE345 [AT2G01140] or FBA1 [AT2G21330] or FBA2 [AT4G38970] or FBA4 [AT5G03690]

15. D-Glyceraldehyde-3-phosphate ketol-isomerase, EC 5.3.1.1
   Glyceraldehyde3-phosphate <-> Glycerone-phosphate  (d0)
   Genes: TIM [AT2G21170]

16. D-fructose 1,6-diphosphatase, EC 3.1.3.11
   H2O + 1,6-di-O-phosphonato-beta-D-fructofuranose <-> Phosphate + 6-O-phosphonato-beta-D-fructofuranose  (d0)
   Genes: HCEF1 [AT3G54050] or AT5G64380

17. (S)-Lactate:NAD+ oxidoreductase, EC 1.1.1.27
   L-Lactate + NAD <-> Pyruvate + NADH + H+  (cytosol)
   Genes: AT4G17260

Genes: PKp3, PKP-ALPHA, PKP-BETA1, ACS, ENO1, ALDH3I1, TIM, GAPA-2, GAPCP-2, GAPB, GAPCP-1, GAPA, AT1G56190, PGK1, AT1G22170, PGM, PGI1, PDE345, FBA1, FBA2, FBA4, AT2G25870, PFK5, PFK4, HCEF1, AT5G64380, AT4G17260

Subsystem: Glycolysis / Gluconeogenesis